# Glycerophospholipid metabolism - Anaplasma phagocytophilum Dog2
KEGG pathway apd00564
Organism: Anaplasma phagocytophilum Dog2 (Prokaryotes > Bacteria > Alphaproteobacteria > Anaplasma)
Projected from a reference pathway through KEGG orthologs, so not all of it need apply to this organism.
Class: Metabolism > Lipid metabolism

Phosphatidylethanolamine (PE) biosynthesis, PA => PS => PE (module M00093, complete in this genome):
Step 1: Phosphatidate => CDP-diacylglycerol. CTP + Phosphatidate <=> Diphosphate + CDP-diacylglycerol (R01799, EC 2.7.7.41). Catalysed by phosphatidate cytidylyltransferase: YYY_00580.
Step 2: CDP-diacylglycerol => Phosphatidylserine. CDP-diacylglycerol + L-Serine <=> CMP + Phosphatidylserine (R01800, EC 2.7.8.8). Catalysed by CDP-diacylglycerol---serine O-phosphatidyltransferase: YYY_02635.
Step 3: Phosphatidylserine => Phosphatidylethanolamine. Phosphatidylserine <=> Phosphatidylethanolamine + CO2 (R02055, EC 4.1.1.65). Catalysed by phosphatidylserine decarboxylase: YYY_02640.

Further reactions:
sn-Glycerol 3-phosphate <=> Glycerone phosphate. sn-Glycerol 3-phosphate + NAD+ <=> Glycerone phosphate + NADH + H+ (R00842, EC 1.1.1.94). Catalysed by glycerol-3-phosphate dehydrogenase (NAD(P)+): YYY_00965.
1-Acyl-sn-glycerol 3-phosphate => Phosphatidate. Phosphatidate + CoA <=> 1-Acyl-sn-glycerol 3-phosphate + Acyl-CoA (R02241, EC 2.3.1.51). Catalysed by 1-acyl-sn-glycerol-3-phosphate acyltransferase: YYY_06430.
Glycerone phosphate => sn-Glycerol 1-phosphate. sn-Glycerol 1-phosphate + NAD+ <=> Glycerone phosphate + NADH + H+ (R05679, EC 1.1.1.261). Catalysed by glycerol-1-phosphate dehydrogenase [NAD(P)+]: YYY_05575.
Glycerone phosphate => sn-Glycerol 1-phosphate. sn-Glycerol 1-phosphate + NADP+ <=> Glycerone phosphate + NADPH + H+ (R05680, EC 1.1.1.261). Catalysed by glycerol-1-phosphate dehydrogenase [NAD(P)+]: YYY_05575.
sn-Glycerol 3-phosphate <=> Glycerone phosphate. sn-Glycerol 3-phosphate + NADP+ <=> Glycerone phosphate + NADPH + H+ (R00844, EC 1.1.1.94). Catalysed by glycerol-3-phosphate dehydrogenase (NAD(P)+): YYY_00965.
sn-Glycerol 3-phosphate => 1-Acyl-sn-glycerol 3-phosphate. Acyl phosphate + sn-Glycerol 3-phosphate <=> 1-Acyl-sn-glycerol 3-phosphate + Orthophosphate (R12241, EC 2.3.1.275). Catalysed by acyl phosphate:glycerol-3-phosphate acyltransferase: YYY_00085.
Phosphatidylglycerophosphate => Phosphatidylglycerol. Phosphatidylglycerophosphate + H2O <=> Phosphatidylglycerol + Orthophosphate (R02029, EC 3.1.3.27). Catalysed by phosphatidylglycerophosphatase A: YYY_04485.
CDP-diacylglycerol + Phosphatidylglycerol => Cardiolipin. Phosphatidylglycerol + CDP-diacylglycerol <=> Cardiolipin + CMP (R02030, EC 2.7.8.41). Catalysed by cardiolipin synthase (CMP-forming): YYY_05635.

Modules complete in this genome:
Phosphatidylethanolamine (PE) biosynthesis, PA => PS => PE (M00093)
